One subsystem of GCA_014931415.1 (dienerlab/2026_strain_course), a genome-scale metabolic model of an organism or community that the file does not name: 3 reactions and 3 genes.

1. acetyl-CoA:phosphate acetyltransferase, EC 2.3.1.8
   Phosphate + Acetyl-CoA ⇌ CoA + Acetylphosphate  (cytosol)
   Genes: CP063121_1_1371

2. ATP:acetate phosphotransferase, EC 2.7.2.1
   ATP + Acetate ⇌ ADP + Acetylphosphate  (cytosol)
   Genes: CP063121_1_1372 or CP063121_1_492

3. ATP:propanoate phosphotransferase, EC 2.7.2.15, 2.7.2.1
   ATP + Propionate ⇌ ADP + Propionyl phosphate  (cytosol)
   Genes: CP063121_1_1372 or CP063121_1_492

Genes: CP063121_1_1371, CP063121_1_1372, CP063121_1_492

Subsystem: L-lysine fermentation to acetate and butanoate